Cardiolipin Biosynthesis CL(10:0/i-14:0/i-15:0/25:0) (SMP0181275, PW182967)

Organism: Homo sapiens
Category: Metabolic

Reactions among these elements:
1. Dihydroxyacetone phosphate + NADH => Glycerol 3-phosphate + NAD; enzyme: Glycerol-3-phosphate dehydrogenase [NAD(+)], cytoplasmic (GPD1)
2. Decanoyl-CoA + Glycerol 3-phosphate => Coenzyme A + LysoPA(10:0/0:0); enzyme: Glycerol-3-phosphate acyltransferase (GPAM), glycerol-3-phosphate acyltransferase
3. LysoPA(10:0/0:0) + Isotetradecanoyl-CoA => Coenzyme A + PA(10:0/i-14:0); enzyme: 1-Acyl-sn-glycerol-3-phosphate acyltransferase epsilon

Proteins:
Glycerol-3-phosphate dehydrogenase [NAD(+)], cytoplasmic (GPD1, P21695); 1-Acyl-sn-glycerol-3-phosphate acyltransferase epsilon (AGPAT5, Q9NUQ2); Phosphatidate cytidylyltransferase 2 (CDS2, O95674); CDP-diacylglycerol--glycerol-3-phosphate 3-phosphatidyltransferase, mitochondrial (PGS1, Q32NB8); Phosphatidylglycerophosphatase and protein-tyrosine phosphatase 1 (PTPMT1, Q8WUK0); Cardiolipin synthase (CRLS1, Q9UJA2); Glycerol-3-phosphate acyltransferase

Genes in the diagram:
GPAM

Metabolites:
Coenzyme A; Cytidine monophosphate; Cytidine triphosphate; Decanoyl-CoA; Dihydroxyacetone phosphate; Glycerol 3-phosphate; Hydrogen Ion; Isotetradecanoyl-CoA; LysoPA(10:0/0:0); NAD; NADH; PA(10:0/i-14:0); PG(16:0/16:0); Phosphate; Pyrophosphate; Water

Description:
Cardiolipin (CL) is an important component of the inner mitochondrial membrane where it constitutes about 20% of the total lipid composition. It is essential for the optimal function of numerous enzymes that are involved in mitochondrial energy metabolism (Wikipedia). Cardiolipin biosynthesis occurs mainly in the mitochondria, but there also exists an alternative synthesis route for CDP-diacylglycerol that takes place in the endoplasmic reticulum. This second route may supplement this pathway. All membrane-localized enzymes are coloured dark green in the image. First, dihydroxyacetone phosphate (or glycerone phosphate) from glycolysis is used by the cytosolic enzyme glycerol-3-phosphate dehydrogenase [NAD(+)] to synthesize sn-glycerol 3-phosphate. Second, the mitochondrial outer membrane enzyme glycerol-3-phosphate acyltransferase esterifies an acyl-group to the sn-1 position of sn-glycerol 3-phosphate to form 1-acyl-sn-glycerol 3-phosphate (lysophosphatidic acid or LPA). Third, the enzyme 1-acyl-sn-glycerol-3-phosphate acyltransferase converts LPA into phosphatidic acid (PA or 1,2-diacyl-sn-glycerol 3-phosphate) by esterifying an acyl-group to the sn-2 position of the glycerol backbone. PA is then transferred to the inner mitochondrial membrane to continue cardiolipin synthesis. Fourth, magnesium-dependent phosphatidate cytidylyltransferase catalyzes the conversion of PA into CDP-diacylglycerol. Fifth, CDP-diacylglycerol--glycerol-3-phosphate 3-phosphatidyltransferase synthesizes phosphatidylglycerophosphate (PGP). Sixth, phosphatidylglycerophosphatase and protein-tyrosine phosphatase dephosphorylates PGP to form phosphatidylglycerol (PG). Last, cardiolipin synthase catalyzes the synthesis of cardiolipin by transferring a phosphatidyl group from a second CDP-diacylglycerol to PG. It requires a divalent metal cation cofactor.

References:
PMID 16678169, PMID 21173190, PMID 22409430, PMID 18238778, PMID 16460752, PMID 24549054, PMID 7772607, PMID 14702039, PMID 17974005